Nucleotide Metabolism in Prevotella copri DSM 18205
Subsystem of EMBL GEMs Prevotella copri DSM 18205, a genome-scale metabolic model of Prevotella copri DSM 18205. It holds 4 reactions and 4 genes.
The model file names no subsystems; reactions are grouped by the subsystem or pathway that their identifiers have in BiGG, VMH, KEGG or MetaCyc, so a group may be only a fragment of its pathway.

1. Adenylate kinase (Inorganic triphosphate), EC 2.7.4.3
   AMP + Inorganic triphosphate <-> ADP + Diphosphate  (cytosol)
   Genes: LK433_RS00270

2. CMP deaminase, EC 3.5.4.12
   CMP + H+ + H2O -> Ammonium + UMP  (cytosol)
   Genes: LK433_RS12455

3. CTP synthase  NH3, EC 6.3.4.2
   ATP + Ammonium + UTP -> ADP + CTP + 2 H+ + Phosphate  (cytosol)
   Genes: pyrG

4. 5-Methylcytosine aminohydrolase, EC 3.5.4.1
   H+ + H2O + 5-Methylcytosine <-> Ammonium + Thymine  (cytosol)
   Genes: LK433_RS13515